Degradation of aromatic compounds - Leptospira interrogans serovar Copenhageni
KEGG pathway lic01220
Organism: Leptospira interrogans serovar Copenhageni (Prokaryotes > Bacteria > Spirochaetota > Leptospira)
Genes are placed on KEGG's reference pathway by orthology. The organism may not use every step.
Class: Pathway map

Reactions
- 2-Hydroxymuconate <=> gamma-Oxalocrotonate (R03966, EC 5.3.2.6). Catalysed by 4-oxalocrotonate tautomerase: LIC_11585.
- 2-Hydroxy-5-methyl-cis,cis-muconate <=> 2-Oxo-5-methyl-cis-muconate (R05389, EC 5.3.2.6). Catalysed by 4-oxalocrotonate tautomerase: LIC_11585.
- trans-Cinnamate => cis-3-(3-Carboxyethenyl)-3,5-cyclohexadiene-1,2-diol. trans-Cinnamate + Oxygen + NADH + H+ <=> cis-3-(3-Carboxyethenyl)-3,5-cyclohexadiene-1,2-diol + NAD+ (R06783, EC 1.14.12.19). Catalysed by 3-phenylpropionate/trans-cinnamate dioxygenase ferredoxin component: bedB (LIC_10633).
- Phenol => 4-Hydroxybenzoate. 4-Hydroxybenzoate <=> Phenol + CO2 (R01238, EC 4.1.1.61). Catalysed by flavin prenyltransferase: ubiX (LIC_11609).
- Phenylpropanoate => cis-3-(Carboxy-ethyl)-3,5-cyclo-hexadiene-1,2-diol. Phenylpropanoate + Oxygen + NADH + H+ <=> cis-3-(Carboxy-ethyl)-3,5-cyclo-hexadiene-1,2-diol + NAD+ (R06782, EC 1.14.12.19). Catalysed by 3-phenylpropionate/trans-cinnamate dioxygenase ferredoxin component: bedB.
- 1-Hydroxymethylnaphthalene => 1-Naphthaldehyde. 1-Hydroxymethylnaphthalene + NAD+ <=> 1-Naphthaldehyde + NADH + H+ (R06917, EC 1.1.1.1). Catalysed by alcohol dehydrogenase, propanol-preferring: adh (LIC_10809).
- (2-Naphthyl)methanol => 2-Naphthaldehyde. (2-Naphthyl)methanol + NAD+ <=> 2-Naphthaldehyde + NADH + H+ (R06927, EC 1.1.1.1). Catalysed by alcohol dehydrogenase, propanol-preferring: adh.
